AGORA2 Streptococcus mutans TCI 152: Glutathione metabolism
Organism: Streptococcus mutans TCI 152
5 reactions and 7 genes.

- L-cysteinylglycine + H2O → L-cysteine + Glycine in the cytosol. Alanyl Aminopeptidase (Cys-Gly) (EC 3.4.11.1, 3.4.11.2, 3.4.11.23, 3.4.13.-, 3.4.13.18), encoded by (K7K_RS0106785 or WP_002262966.1) or K7K_RS0108025 or K7K_RS0108550.
- ATP + L-cysteine + L-glutamate → ADP + gamma-L-Glutamyl-L-cysteine + H+ + phosphate in the cytosol. Gamma-Glutamylcysteine Synthetase (EC 6.3.2.2), encoded by K7K_RS0101070.
- ATP + gamma-L-Glutamyl-L-cysteine + Glycine → ADP + Reduced glutathione + H+ + phosphate in the cytosol. Glutathione Synthetase (EC 6.3.2.3), encoded by K7K_RS0101070.
- 2 Reduced glutathione + NADP+ ⇌ Oxidized glutathione + H+ + NADPH in the cytosol. glutathione disulfide reductase (EC 1.8.1.7), encoded by K7K_RS0103655.
- N1,N8-Bis(glutathionyl)spermidine + Hydroperoxide ⇌ H2O + ROH + Trypanothione disulfide in the cytosol. trypanothione:hydroperoxide oxidoreductase, encoded by ahpC.